EMBL GEMs Hungatella hathewayi WAL 18680: Threonine and Lysine Metabolism
Organism: Hungatella hathewayi WAL 18680
12 reactions and 18 genes.
The model file names no subsystems; reactions are grouped by the subsystem or pathway that their identifiers have in BiGG, VMH, KEGG or MetaCyc, so a group may be only a fragment of its pathway.

1. Aspartate kinase (ASPK), EC 2.7.2.4
   L-Aspartate + ATP <=> 4-Phospho-L-aspartate + ADP  (cytosol)
   Genes: WP_006781100.1 or WP_006782192.1

2. L-allo-threonine dehydrogenase (ATHRDHr), EC 1.1.1.381
   L-Allo-threonine + NADP+ <=> L-2-Amino-3-oxobutanoate + H+ + NADPH  (cytosol)
   Genes: WP_006782503.1 or WP_006782944.1

3. Homoserine dehydrogenase (NADPH) (HSDy), EC 1.1.1.3
   L-Homoserine + NADP+ <=> L-Aspartate 4-semialdehyde + H+ + NADPH  (cytosol)
   Genes: WP_006782193.1

4. Dihydrodipicolinate synthase (DHDPS)
   L-Aspartate 4-semialdehyde + Pyruvate => 2,3-Dihydrodipicolinate + H+ + 2 H2O  (cytosol)
   Genes: WP_006778842.1 or WP_006780050.1 or WP_006782885.1

5. Homoserine kinase (HSK), EC 2.7.1.39
   ATP + L-Homoserine => ADP + H+ + O-Phospho-L-homoserine  (cytosol)

6. Threonine synthase (THRS), EC 4.2.3.1
   H2O + O-Phospho-L-homoserine => Phosphate + L-Threonine  (cytosol)
   Genes: WP_006778474.1 or WP_006781255.1

7. Succinyl-diaminopimelate desuccinylase (SDPDS), EC 3.5.1.18
   H2O + N-Succinyl-LL-2,6-diaminoheptanedioate => LL-2,6-Diaminoheptanedioate + Succinate  (cytosol)
   Genes: WP_006779802.1 or WP_006781835.1 or WP_006782770.1

8. Diaminopimelate epimerase (DAPE), EC 5.1.1.7
   LL-2,6-Diaminoheptanedioate <=> Meso-2,6-Diaminoheptanedioate  (cytosol)
   Genes: WP_006779499.1 or WP_006779505.1

9. Diaminopimelate decarboxylase (DAPDC), EC 4.1.1.20
   Meso-2,6-Diaminoheptanedioate + H+ => CO2 + L-Lysine  (cytosol)
   Genes: WP_034860173.1

10. Lysine decarboxylase (LYSDC), EC 4.1.1.18
   H+ + L-Lysine => 1,5-Diaminopentane + CO2  (cytosol)
   Genes: WP_006783151.1

11. Succinyldiaminopimelate transaminase (SDPTA), EC 2.6.1.17
   2-Oxoglutarate + N-Succinyl-LL-2,6-diaminoheptanedioate <=> L-Glutamate + N-Succinyl-2-L-amino-6-oxoheptanedioate  (cytosol)
   Genes: WP_006782173.1

12. Tetrahydrodipicolinate succinylase (THDPS), EC 2.3.1.117
   H2O + Succinyl-CoA + 2,3,4,5-Tetrahydrodipicolinate => CoA + N-Succinyl-2-L-amino-6-oxoheptanedioate  (cytosol)

Genes: WP_006781100.1, WP_006782192.1, WP_006782503.1, WP_006782944.1, WP_034860173.1, WP_006779499.1, WP_006779505.1, WP_006778842.1, WP_006780050.1, WP_006782885.1, WP_006782193.1, WP_006783151.1, WP_006779802.1, WP_006781835.1, WP_006782770.1, WP_006782173.1, WP_006778474.1, WP_006781255.1